One subsystem of Arnold2014_fum2_Cntl_Loopless_tpt1 (HAHerrmann/FluxSamplingCol0Fum2), a genome-scale metabolic model of Arabidopsis thaliana: 8 reactions and 10 genes.

1. amylase, EC 3.2.1.1, 3.2.1.2
   Starch, X+5 glucose units + H2O, water -> Starch, X+3 glucose units + Maltose  (chloroplast)
   Genes: AMY3 and (BMY3 or BAM1 or BAM2 or CT-BMY or BAM5 or BAM6) Closed in the default model.

2. disproportionating enzyme, EC 2.4.1.25
   Starch, X+1 glucose units + Maltose -> Starch, X+2 glucose units + Glucose  (chloroplast)
   Genes: DPE1 or DPE2 Closed in the default model.

3. disproportionating enzyme, EC 2.4.1.25
   Starch, X+2 glucose units + Maltose -> Starch, X+3 glucose units + Glucose  (chloroplast)
   Genes: DPE1 or DPE2 Closed in the default model.

4. amylase, EC 3.2.1.1, 3.2.1.2
   Starch, X+3 glucose units + H2O, water -> Starch, X+1 glucose units + Maltose  (chloroplast)
   Genes: AMY3 and (BMY3 or BAM1 or BAM2 or CT-BMY or BAM5 or BAM6) Closed in the default model.

5. disproportionating enzyme, EC 2.4.1.25
   2 Starch, X+3 glucose units -> Starch, X+5 glucose units + Glucose  (chloroplast)
   Genes: DPE1 or DPE2 Closed in the default model.

6. (starch) phosphorylase, EC 3.2.1.1, 2.4.1.1
   Starch, X+2 glucose units + Orthophosphate -> Glucose 1-phosphate + Starch, X+1 glucose units  (chloroplast)
   Genes: AMY3 and PHS2 Closed in the default model.

7. disproportionating enzyme, EC 2.4.1.25
   Starch, X+1 glucose units + Maltose -> Starch, X+2 glucose units + Glucose  (cytosol)
   Genes: DPE1 or DPE2 Closed in the default model.

8. (starch) phosphorylase, EC 2.4.1.1
   Orthophosphate + Starch, X+2 glucose units -> Starch, X+1 glucose units + Glucose 1-phosphate  (cytosol)
   Genes: PHS2 Closed in the default model.

Genes: AMY3, BMY3, BAM1, BAM2, CT-BMY, BAM5, BAM6, DPE1, DPE2, PHS2

Subsystem: starch degradation